VYCS01-draft (chinnyy/Gapseq_sponge_MAGs): beta-1,4-D-mannosyl-N-acetyl-D-glucosamine degradation
Organism: an organism or community that the file does not name
3 reactions and 1 gene.

reaction | equation | compartment | EC | gene rule | PMID
rxn00559_c0: D-mannose-6-phosphate aldose-ketose-isomerase | D-mannose-6-phosphate <=> D-fructose-6-phosphate | cytosol | 5.3.1.8 | contig_1_394421_393117 | -
rxn01329_c0: D-Mannose 6-phosphate 1,6-phosphomutase | D-mannose-6-phosphate <=> D-Mannose1-phosphate | cytosol | 5.4.2.8, 2.7.5.7 | contig_1_394421_393117 | -
rxn15270_c0: D-mannose-6-phosphate aldose-ketose-isomerase | D-mannose-6-phosphate <=> 6-O-phosphonato-beta-D-fructofuranose | cytosol | 5.3.1.8 | contig_1_394421_393117 | -